GCA_000297775.1 (dienerlab/2026_strain_course): wax esters biosynthesis II
Organism: an organism or community that the file does not name
33 reactions and 4 genes.

1. Butanoate:CoA ligase (AMP-forming), EC 6.2.1.2, 6.2.1.3
   ATP + CoA + Butyrate -> PPi + H+ + AMP + Butyryl-CoA  (cytosol)
   Genes: JH815513_1_61 or JH815513_1_62 or JH815514_1_201 or JH815514_1_47
   KEGG R01176; MetaNetX MNXR106852

2. Palmitate:CoA ligase (AMP-forming), EC 6.2.1.2, 6.2.1.3
   ATP + CoA + Palmitate -> PPi + H+ + AMP + Palmitoyl-CoA  (cytosol)
   Genes: JH815513_1_61 or JH815513_1_62 or JH815514_1_201 or JH815514_1_47
   KEGG R01280; MetaNetX MNXR99153

3. FACOAL140(ISO), EC 6.2.1.2, 6.2.1.3
   ATP + CoA + fa1 -> PPi + AMP + fa1coa  (cytosol)
   Genes: JH815513_1_61 or JH815513_1_62 or JH815514_1_201 or JH815514_1_47

4. FACOAL150(anteiso), EC 6.2.1.2, 6.2.1.3
   ATP + CoA + fa4 -> PPi + AMP + fa4coa  (cytosol)
   Genes: JH815513_1_61 or JH815513_1_62 or JH815514_1_201 or JH815514_1_47

5. FACOAL150(ISO), EC 6.2.1.2, 6.2.1.3
   ATP + CoA + fa3 -> PPi + AMP + fa3coa  (cytosol)
   Genes: JH815513_1_61 or JH815513_1_62 or JH815514_1_201 or JH815514_1_47

6. FACOAL160(ISO), EC 6.2.1.2, 6.2.1.3
   ATP + CoA + fa6 -> PPi + AMP + fa6coa  (cytosol)
   Genes: JH815513_1_61 or JH815513_1_62 or JH815514_1_201 or JH815514_1_47

7. FACOAL170(anteiso), EC 6.2.1.2, 6.2.1.3
   ATP + CoA + fa12 -> PPi + AMP + fa12coa  (cytosol)
   Genes: JH815513_1_61 or JH815513_1_62 or JH815514_1_201 or JH815514_1_47

8. FACOAL170(ISO), EC 6.2.1.2, 6.2.1.3
   ATP + CoA + fa11 -> PPi + AMP + fa11coa  (cytosol)
   Genes: JH815513_1_61 or JH815513_1_62 or JH815514_1_201 or JH815514_1_47

9. acyl-coenzyme A ligase, EC 6.2.1.2, 6.2.1.3
   ATP + CoA + Myristic acid -> PPi + H+ + AMP + Myristoyl-CoA  (cytosol)
   Genes: JH815513_1_61 or JH815513_1_62 or JH815514_1_201 or JH815514_1_47

10. fatty-acid-CoA ligase (decanoate transport via vectoral Co-A coupling), EC 6.2.1.2, 6.2.1.3
   ATP [cytosol] + CoA [cytosol] + H+ [extracellular space] + Decanoate [extracellular space] -> PPi [cytosol] + 2 H+ [cytosol] + AMP [cytosol] + Decanoyl-CoA [cytosol]
   Genes: JH815513_1_61 or JH815513_1_62 or JH815514_1_201 or JH815514_1_47

11. fatty-acid-CoA ligase (dodecanoate transport via vectoral Co-A coupling), EC 6.2.1.2, 6.2.1.3
   ATP [cytosol] + CoA [cytosol] + H+ [extracellular space] + ddca [extracellular space] -> PPi [cytosol] + 2 H+ [cytosol] + AMP [cytosol] + Lauroyl-CoA [cytosol]
   Genes: JH815513_1_61 or JH815513_1_62 or JH815514_1_201 or JH815514_1_47

12. fatty-acid-CoA ligase (tetradecanoate transport via vectoral Co-A coupling), EC 6.2.1.2, 6.2.1.3
   ATP [cytosol] + CoA [cytosol] + H+ [extracellular space] + Myristic acid [extracellular space] -> PPi [cytosol] + 2 H+ [cytosol] + AMP [cytosol] + Myristoyl-CoA [cytosol]
   Genes: JH815513_1_61 or JH815513_1_62 or JH815514_1_201 or JH815514_1_47

13. fatty-acid-CoA ligase (tetradecenoate transport via vectoral Co-A coupling), EC 6.2.1.2, 6.2.1.3
   ATP [cytosol] + CoA [cytosol] + H+ [extracellular space] + tetradecenoate [extracellular space] -> PPi [cytosol] + H+ [cytosol] + AMP [cytosol] + Tetradecenoyl-CoA [cytosol]
   Genes: JH815513_1_61 or JH815513_1_62 or JH815514_1_201 or JH815514_1_47

14. fatty-acid-CoA ligase (hexadecanoate transport via vectoral Co-A coupling), EC 6.2.1.2, 6.2.1.3
   ATP [cytosol] + CoA [cytosol] + H+ [extracellular space] + Palmitate [extracellular space] -> PPi [cytosol] + 2 H+ [cytosol] + AMP [cytosol] + Palmitoyl-CoA [cytosol]
   Genes: JH815513_1_61 or JH815513_1_62 or JH815514_1_201 or JH815514_1_47

15. fatty-acid-CoA ligase (hexadecenoate transport via vectoral Co-A coupling), EC 6.2.1.2, 6.2.1.3
   ATP [cytosol] + CoA [cytosol] + H+ [extracellular space] + hexadecenoate [extracellular space] -> PPi [cytosol] + H+ [cytosol] + AMP [cytosol] + Hexadecenoyl-CoA [cytosol]
   Genes: JH815513_1_61 or JH815513_1_62 or JH815514_1_201 or JH815514_1_47

16. fatty-acid-CoA ligase (octadecanoate transport via vectoral Co-A coupling), EC 6.2.1.2, 6.2.1.3
   ATP [cytosol] + CoA [cytosol] + H+ [extracellular space] + ocdca [extracellular space] -> PPi [cytosol] + 2 H+ [cytosol] + AMP [cytosol] + strcoa [cytosol]
   Genes: JH815513_1_61 or JH815513_1_62 or JH815514_1_201 or JH815514_1_47

17. fatty-acid-CoA ligase (octadecenoate transport via vectoral Co-A coupling), EC 6.2.1.2, 6.2.1.3
   ATP [cytosol] + CoA [cytosol] + H+ [extracellular space] + octadecenoate [extracellular space] -> PPi [cytosol] + H+ [cytosol] + AMP [cytosol] + Octadecenoyl-CoA [cytosol]
   Genes: JH815513_1_61 or JH815513_1_62 or JH815514_1_201 or JH815514_1_47

18. fatty-acid-CoA ligase (hexanoate transport via vectoral Co-A coupling), EC 6.2.1.2, 6.2.1.3
   ATP [cytosol] + CoA [cytosol] + H+ [extracellular space] + Hexanoate [extracellular space] -> PPi [cytosol] + 2 H+ [cytosol] + AMP [cytosol] + Hexanoyl-CoA [cytosol]
   Genes: JH815513_1_61 or JH815513_1_62 or JH815514_1_201 or JH815514_1_47

19. fatty-acid-CoA ligase (octanoate transport via vectoral Co-A coupling), EC 6.2.1.2, 6.2.1.3
   ATP [cytosol] + CoA [cytosol] + H+ [extracellular space] + octanoate [extracellular space] -> PPi [cytosol] + 2 H+ [cytosol] + AMP [cytosol] + Octanoyl-CoA [cytosol]
   Genes: JH815513_1_61 or JH815513_1_62 or JH815514_1_201 or JH815514_1_47

20. octanoyl-CoA ligase, EC 6.2.1.2, 6.2.1.3
   ATP + CoA + octanoate -> PPi + H+ + AMP + Octanoyl-CoA  (cytosol)
   Genes: JH815513_1_61 or JH815513_1_62 or JH815514_1_201 or JH815514_1_47
   MetaNetX MNXR99205

21. fatty-acid--CoA ligase (octadecynoate), EC 6.2.1.2, 6.2.1.3
   ATP + CoA + octadecynoate -> PPi + AMP + Octadecynoyl-CoA  (cytosol)
   Genes: JH815513_1_61 or JH815513_1_62 or JH815514_1_201 or JH815514_1_47

22. acyl-coenzyme A ligase, EC 6.2.1.2, 6.2.1.3
   ATP + CoA + ocdca -> PPi + H+ + AMP + strcoa  (cytosol)
   Genes: JH815513_1_61 or JH815513_1_62 or JH815514_1_201 or JH815514_1_47
   MetaNetX MNXR99164

23. acyl-coenzyme A ligase, EC 6.2.1.2, 6.2.1.3
   ATP + CoA + ddca -> PPi + H+ + AMP + Lauroyl-CoA  (cytosol)
   Genes: JH815513_1_61 or JH815513_1_62 or JH815514_1_201 or JH815514_1_47
   MetaNetX MNXR120051

24. fatty-acid--CoA ligase (decanoate), peroxisomal, EC 6.2.1.2, 6.2.1.3
   ATP + CoA + Decanoate -> PPi + H+ + AMP + Decanoyl-CoA  (cytosol)
   Genes: JH815513_1_61 or JH815513_1_62 or JH815514_1_201 or JH815514_1_47
   MetaNetX MNXR118203

25. fatty-acid--CoA ligase (Iso-C16:1), EC 6.2.1.2, 6.2.1.3
   ATP + CoA + Fatty acid (Iso-C16:1) <-> PPi + H+ + AMP + Iso-C16:1 CoA  (cytosol)
   Genes: JH815513_1_61 or JH815513_1_62 or JH815514_1_201 or JH815514_1_47

26. fatty-acid--CoA ligase (anteiso-C17:1), EC 6.2.1.2, 6.2.1.3
   ATP + CoA + Fatty acid (Anteiso-C17:1) <-> PPi + H+ + AMP + Anteiso-C17:1 CoA  (cytosol)
   Genes: JH815513_1_61 or JH815513_1_62 or JH815514_1_201 or JH815514_1_47

27. fatty-acid--CoA ligase (Iso-C17:1), EC 6.2.1.2, 6.2.1.3
   ATP + CoA + Fatty acid (Iso-C17:1) <-> PPi + H+ + AMP + Iso-C17:1 CoA  (cytosol)
   Genes: JH815513_1_61 or JH815513_1_62 or JH815514_1_201 or JH815514_1_47

28. fatty-acid--CoA ligase (Iso-C14:0), EC 6.2.1.2, 6.2.1.3
   ATP + CoA + fa1 -> PPi + AMP + Iso-C14:0 CoA  (cytosol)
   Genes: JH815513_1_61 or JH815513_1_62 or JH815514_1_201 or JH815514_1_47

29. fatty-acid--CoA ligase (anteiso-C15:0), EC 6.2.1.2, 6.2.1.3
   ATP + CoA + fa4 -> PPi + AMP + Anteiso-C15:0 CoA  (cytosol)
   Genes: JH815513_1_61 or JH815513_1_62 or JH815514_1_201 or JH815514_1_47

30. fatty-acid--CoA ligase (Iso-C15:0), EC 6.2.1.2, 6.2.1.3
   ATP + CoA + fa3 -> PPi + AMP + Iso-C15:0 CoA  (cytosol)
   Genes: JH815513_1_61 or JH815513_1_62 or JH815514_1_201 or JH815514_1_47

31. fatty-acid--CoA ligase (Iso-C16:0), EC 6.2.1.2, 6.2.1.3
   ATP + CoA + fa6 -> PPi + AMP + Iso-C16:0 CoA  (cytosol)
   Genes: JH815513_1_61 or JH815513_1_62 or JH815514_1_201 or JH815514_1_47

32. fatty-acid--CoA ligase (Iso-C17:0), EC 6.2.1.2, 6.2.1.3
   ATP + CoA + fa11 -> PPi + AMP + Iso-C17:0 CoA  (cytosol)
   Genes: JH815513_1_61 or JH815513_1_62 or JH815514_1_201 or JH815514_1_47

33. acyl coa transferase (c18:1(c9)), EC 6.2.1.2, 6.2.1.3
   ATP + CoA + Oleate -> PPi + H+ + AMP + cis-octadec-9-enoyl-coa  (cytosol)
   Genes: JH815513_1_61 or JH815513_1_62 or JH815514_1_201 or JH815514_1_47
   MetaNetX MNXR122919